B-Ketoadipate pathway in an organism or community that the file does not name
Subsystem of iMK_draft05 (jdtibochab/sensitivityAnalysis), a genome-scale metabolic model of an organism or community that the file does not name. It holds 5 reactions and 3 genes.
The model file names no subsystems; reactions are grouped by the subsystem or pathway that their identifiers have in BiGG, VMH, KEGG or MetaCyc, so a group may be only a fragment of its pathway.

1. 4-Coumarate:Coa Ligase (AMP-Forming), EC 6.2.1.12
   ATP C10H12N5O13P3 + CoA + Trans 4 Hydroxycinnamate => AMP C10H12N5O7P + Diphosphate + P coumaroyl CoA C30H38N7O18P3S1  (cytosol)
   Genes: CylT011657-RA

2. 4CMLCL kt, EC 4.1.1.44
   H+ + 4-Carboxymuconolactone => CO2 + 5-Oxo-4,5-dihydrofuran-2-acetate  (cytosol)
   Genes: CylT007954-RA

3. Feruloyl coenzyme A synthetase  AMP forming, EC 6.2.1.12
   ATP C10H12N5O13P3 + CoA + 3,4-Dihydroxy-trans-cinnamate => AMP C10H12N5O7P + Diphosphate + Caffeoyl-CoA  (cytosol)
   Genes: CylT011657-RA

4. Feruloyl coenzyme A synthetase  AMP forming, EC 6.2.1.12, 6.2.1.34
   ATP C10H12N5O13P3 + CoA + Ferulate => AMP C10H12N5O7P + Diphosphate + Feruloyl-CoA  (cytosol)
   Genes: CylT011657-RA

5. Protocatechuate 3 4 dioxygenase, EC 1.13.11.3
   O2 + 3,4-Dihydroxybenzoate => 2 H+ + Cis,cis-Butadiene-1,2,4-tricarboxylate  (cytosol)
   Genes: CylT012256-RA

Genes: CylT011657-RA, CylT007954-RA, CylT012256-RA